One subsystem of rBioNetDB (TheMEMOLab/SalmonMicrobialGenomeAtlas_SMGA), a genome-scale metabolic model of an organism or community that the file does not name: 6 reactions.
The model file names no subsystems; reactions are grouped by the subsystem or pathway that their identifiers have in BiGG, VMH, KEGG or MetaCyc, so a group may be only a fragment of its pathway.

reaction | equation | compartment | EC | gene rule | PMID
Adenylate kinase (Inorganic triphosphate) | AMP C10H12N5O7P + Inorganic triphosphate <-> ADP C10H12N5O10P2 + Diphosphate | cytosol | 2.7.4.3 | - | -
NCAIR synthetase and NCAIR mutase | ATP C10H12N5O13P3 + Bicarbonate + 5-amino-1-(5-phospho-D-ribosyl)imidazole -> H+ + ADP C10H12N5O10P2 + Phosphate + 5-amino-1-(5-phospho-D-ribosyl)imidazole-4-carboxylate | cytosol | - | - | -
CMP deaminase | H+ + H2O + CMP C9H12N3O8P -> Ammonium + UMP C9H11N2O9P | cytosol | 3.5.4.12 | - | -
CTP synthase  NH3 | ATP C10H12N5O13P3 + Ammonium + UTP C9H11N2O15P3 -> 2 H+ + ADP C10H12N5O10P2 + Phosphate + CTP C9H12N3O14P3 | cytosol | 6.3.4.2 | - | -
Dihydoorotic acid dehydrogenase NAD | NAD+ + dhor_S <-> H+ + NADH + Orotate C5H3N2O4 | cytosol | - | - | -
DTTP nucleotidohydrolase | H2O + DTTP C10H13N2O14P3 <-> H+ + Phosphate + DTDP C10H13N2O11P2 | cytosol | 3.6.1.39, 3.6.1.5 | - | -

Subsystem: Nucleotide Metabolism